AGORA2 Escherichia coli MS 116 1: Plant polysaccharide degradation
Organism: Escherichia coli MS 116 1
6 reactions and 5 genes.

1. UDP-apiose:apigenin 7-O-beta-D-glucoside 2-O-beta-D-apiofuranosyltransferase
   Apigenin 7-O-beta-D-glucoside + UDP-apiose <=> Apigenin 7-O-[beta-D-apiosyl-(1->2)-beta-D-glucoside] + H+ + UDP  (cytosol)
   Genes: HMPREF9541_RS15945

2. ATP:L-arabinose 1-phosphotransferase
   L-arabinose + ATP <=> ADP + beta-L-Arabinose 1-phosphate  (cytosol)
   Genes: HMPREF9541_RS18665 or WP_000144073.1

3. a-galactosidase (melibiose), EC 3.2.1.22
   H2O + Melibiose => D-Galactose + D-glucose  (cytosol)
   Genes: HMPREF9541_RS16740

4. a-galactosidase (stachyose), EC 3.2.1.22
   H2O + Stachyose <=> D-Galactose + Raffinose  (cytosol)
   Genes: HMPREF9541_RS16740

5. Raffinose galactohydrolase, EC 3.2.1.22
   H2O + Raffinose => D-Galactose + Sucrose  (cytosol)
   Genes: HMPREF9541_RS16740

6. sucrose hydrolyzing enzyme, EC 3.2.1.26
   H2O + Sucrose => D-Fructose + D-glucose  (cytosol)
   Genes: HMPREF9541_RS18810